Lysine Biosynthesis DAP Pathway in Listeria monocytogenes
Subsystem of Listeria_monocytogenes_FSL_J1-194_SEED_model (yw595/SEED), a genome-scale metabolic model of Listeria monocytogenes. It holds 7 reactions and 9 genes.

- NADP + tetrahydrodipicolinate <=> NADPH + H+ + Dihydrodipicolinate in the cytosol. 2,3,4,5-Tetrahydrodipicolinate:NADP+ oxidoreductase (EC 1.3.1.26), encoded by (peg.1933) or (peg.1934) or (peg.1936).
- H2O + N-acetyl-LL-2,6-diaminopimelate <=> Acetate + LL-2,6-Diaminopimelate in the cytosol. N6-Acetyl-LL-2,6-diaminoheptanedioate amidohydrolase (EC 3.5.1.47), encoded by peg.799.
- LL-2,6-Diaminopimelate <=> meso-2,6-Diaminopimelate in the cytosol. LL-2,6-Diaminoheptanedioate 2-epimerase (EC 5.1.1.7), encoded by peg.2074.
- H+ + meso-2,6-Diaminopimelate => CO2 + L-Lysine in the cytosol. meso-2,6-Diaminoheptanedioate carboxy-lyase (EC 4.1.1.20), encoded by peg.1996.
- 2-Oxoglutarate + N-acetyl-LL-2,6-diaminopimelate <=> L-Glutamate + L-2-Acetamido-6-oxopimelate in the cytosol. Acetyl-L,L-diaminopimelate aminotransferase (EC 2.6.1.-), encoded by peg.792.
- H2O + Acetyl-CoA + tetrahydrodipicolinate <=> CoA + L-2-Acetamido-6-oxopimelate in the cytosol. Acetyl-CoA:L-2,3,4,5-tetrahydrodipicolinate N2-acetyltransferase (EC 2.3.1.89), encoded by peg.798.
- Pyruvate + L-Aspartate4-semialdehyde => 2 H2O + H+ + Dihydrodipicolinate in the cytosol. L-Aspartate-4-semialdehyde hydro-lyase (adding pyruvate and (EC 4.2.1.52), encoded by peg.1334.